Riboflavin Metabolism in Komagataella phaffii GS115
Subsystem of P. pastoris model iMT1026 v3 (Ampholyt/ppa-yli-comparison), a genome-scale metabolic model of Komagataella phaffii GS115. It holds 11 reactions and 10 genes.

1. acid phosphatase, extracellular (secreted), EC 3.1.3.2
   H2O + FMN -> Phosphate + Riboflavin  (extracellular space)
   Genes: PAS_chr2-1_0103

2. riboflavin kinase, mitochondrial, EC 2.7.1.26
   ATP + Riboflavin -> H+ + ADP + FMN  (mitochondria)
   Genes: PAS_chr4_0996

3. 3,4-Dihydroxy-2-butanone-4-phosphate synthase, EC 4.1.99.12
   D-Ribulose 5-phosphate -> H+ + Formate + 3,4-dihydroxy-2-butanone 4-phosphate  (cytosol)
   Genes: PAS_chr3_0167

4. riboflavin synthase, EC 2.5.1.-
   4-(1-D-Ribitylamino)-5-aminouracil + 3,4-dihydroxy-2-butanone 4-phosphate -> 2 H2O + Phosphate + 6,7-Dimethyl-8-(1-D-ribityl)lumazine  (cytosol)
   Genes: PAS_chr4_0081 or PAS_chr3_1037

5. riboflavin synthase, EC 2.5.1.9
   2 6,7-Dimethyl-8-(1-D-ribityl)lumazine -> 4-(1-D-Ribitylamino)-5-aminouracil + Riboflavin  (cytosol)
   Genes: PAS_chr4_0081

6. riboflavin kinase, EC 2.7.1.26
   Riboflavin + ATP -> H+ + ADP + FMN  (cytosol)
   Genes: PAS_chr4_0996

7. FMN adenylyltransferase, EC 2.7.7.2
   H+ + ATP + FMN -> Diphosphate + FAD  (cytosol)
   Genes: PAS_chr1-3_0240

8. GTP cyclohydrolase II, EC 3.5.4.25
   3 H2O + GTP -> Diphosphate + 2 H+ + Formate + 2,5-Diamino-6-hydroxy-4-(5'-phosphoribosylamino)-pyrimidine  (cytosol)
   Genes: PAS_chr2-1_0736

9. 2,5-diamino-6-ribosylamino-4(3H)-pyrimidinone 5'-phosphate reductase (nadph), EC 1.1.1.302
   H+ + NADPH + 2,5-Diamino-6-hydroxy-4-(5'-phosphoribosylamino)-pyrimidine -> NADP + 2,5-diamino-6-ribitylamino-4(3H)-pyrimidinone 5'-phosphate  (cytosol)
   Genes: PAS_chr3_0156

10. 2,5-diamino-6-ribitylamino-4(3H)-pyrimidinone 5'-phosphate deaminase
   H2O + H+ + 2,5-diamino-6-ribitylamino-4(3H)-pyrimidinone 5'-phosphate -> Ammonium + 5-Amino-6-(5'-phosphoribitylamino)uracil  (cytosol)
   Genes: PAS_chr1-3_0239

11. pyrimidine phosphatase, EC 3.1.3.-
   H2O + 5-Amino-6-(5'-phosphoribitylamino)uracil -> Phosphate + 4-(1-D-Ribitylamino)-5-aminouracil  (cytosol)
   Genes: PAS_chr4_0137